AGORA2 Escherichia coli 2867750: Inositol phosphate metabolism
Organism: Escherichia coli 2867750
9 reactions and 9 genes.

1. 1-Phosphatidyl-1D-Myo-Inositol-3, 4-Bisphosphate 4-Phosphohydrolase, EC 3.1.3.66
   H2O + 1-phosphatidyl-1D-myo-inositol 3,4-bisphosphate(5-) → 1-phosphatidyl-1D-myo-inositol 3-phosphate(3-) + phosphate  (cytosol)
   Genes: EC2867750_RS24435
   Rhea 17196; KEGG R07299

2. Inositol-1, 4, 5-Trisphosphate 3-Kinase
   ATP + 1D-myo-inositol 1,4,5-trisphosphate(6-) → ADP + H+ + 1D-myo-inositol 1,3,4,5-tetrakisphosphate(8-)  (cytosol)
   Genes: WP_000570540.1 or EC2867750_RS04970
   MetaNetX MNXR101564

3. Myo-Inositol 1-Phosphatase, EC 3.1.3.25
   H2O + 1D-myo-inositol 1-phosphate(2-) → myo-inositol + phosphate  (cytosol)
   Genes: EC2867750_RS14880
   Rhea 27673; KEGG R01185; MetaNetX MNXR101570

4. Inositol-3, 4-Bisphosphate 4-Phosphatase, EC 3.1.3.66
   H2O + 1D-myo-Inositol 3,4-bisphosphate → 1D-myo-inositol 3-phosphate(2-) + phosphate  (cytosol)
   Genes: EC2867750_RS24435
   MetaNetX MNXR100776

5. Myo-Inositol 3-Phosphatase, EC 3.1.3.25
   H2O + 1D-myo-inositol 3-phosphate(2-) → myo-inositol + phosphate  (cytosol)
   Genes: EC2867750_RS14880
   Rhea 30742; KEGG R01187; MetaNetX MNXR101574

6. Myo-Inositol 4-Phosphatase, EC 3.1.3.25
   H2O + 1D-myo-inositol 4-phosphate(2-) → myo-inositol + phosphate  (cytosol)
   Genes: EC2867750_RS14880
   Rhea 30738; KEGG R01186; MetaNetX MNXR101579

7. myo-Inositol-hexakisphosphate 6-phosphohydrolase
   H2O + myo-inositol hexakisphosphate(12-) ⇌ myo-inositol 1,3,4,5,6-pentakisphosphate(10-) + phosphate  (cytosol)
   Genes: EC2867750_RS25420 or WP_001132955.1

8. Phosphatidylinositol-3,4,5-trisphosphate 3-phosphohydrolase
   H2O + 1-phosphatidyl-1D-myo-inositol 3,4,5-trisphosphate(7-) ⇌ phosphatidylinositol 4,5-bisphosphate + phosphate  (cytosol)
   Genes: WP_000491501.1

9. ATP:1-phosphatidyl-1D-myo-inositol-4-phosphate 5-phosphotransferase
   ATP + 1-phosphatidyl-1D-myo-inositol 4-phosphate(3-) ⇌ ADP + H+ + phosphatidylinositol 4,5-bisphosphate  (cytosol)
   Genes: WP_000818618.1 or WP_000193393.1